Citrate cycle (TCA cycle) in an organism or community that the file does not name
Subsystem of iCTH669 (maranasgroup/ctRBA), a genome-scale metabolic model of an organism or community that the file does not name. It holds 3 reactions and 4 genes.
The model file names no subsystems; reactions are grouped by the subsystem or pathway that their identifiers have in BiGG, VMH, KEGG or MetaCyc, so a group may be only a fragment of its pathway.

1. Isocitrate:NADP+ oxidoreductase (decarboxylating) (ICOR), EC 1.1.1.42
   Isocitrate_c + NADP_c => H plus c + NADPH_c + Oxalosuccinate_c  (cytosol)
   Genes: GenBank_isocitrate_dehydrogenase,_NADP__dependent_Clo1313_1944
   Rhea 25588, 25589, 25590, 25591; KEGG R01899; MetaNetX MNXR35657

2. oxalosuccinate carboxy-lyase (2-oxoglutarate-forming) (OXSCL), EC 1.1.1.42
   H plus c + Oxalosuccinate_c => 2 Oxoglutarate c + CO2_c  (cytosol)
   Genes: GenBank_isocitrate_dehydrogenase,_NADP__dependent_Clo1313_1944
   KEGG R00268

3. 2-oxoglutarate:ferredoxin oxidoreductase (decarboxylating) (OOR3), EC 1.2.7.3
   2 Oxoglutarate c + CoA_c + 2 Oxidizedferredoxin_c => CO2_c + 2 Reducedferredoxin_c + H plus c + Succinyl CoA c  (cytosol)
   Genes: GenBank_thiamine_pyrophosphate_TPP__binding_domain__containing_protein_Clo1313_1355 or GenBank_4Fe__4S_ferredoxin_iron__sulfur_binding_domain_protein_Clo1313_1353 or GenBank_Pyruvate/ketoisovalerate_oxidoreductase,_catalytic_domain_Clo1313_1356
   KEGG R01197; MetaNetX MNXR3972